One subsystem of Path2Models BMID000000142759, a genome-scale metabolic model of Sarcophilus harrisii: 1 reaction and 2 genes.
The model assigns no subsystems; reactions are grouped by the KEGG pathway of their KEGG reaction, so a group may be only a fragment of its pathway. Arrows are two-way because the pipeline did not curate directions.

- H(+) + malonyl-CoA(5-) + ADP + phosphate <-> acetyl-CoA(4-) + ATP + bicarbonate in the intracellular. Acetyl-CoA:carbon-dioxide ligase (ADP-forming) (EC 6.4.1.2), encoded by ACACB or ACACA.

Subsystem: Aflatoxin biosynthesis